One subsystem of 17522 (SBRG/Pseudomonas_putida_GEMs), a genome-scale metabolic model of an organism or community that the file does not name: 140 reactions and 17 genes.
The model file names no subsystems; reactions are grouped by the subsystem or pathway that their identifiers have in BiGG, VMH, KEGG or MetaCyc, so a group may be only a fragment of its pathway.

1. acyl CoA dehydrogenase acyl CoA dehydrogenase oleicyl CoA C181d9, EC 1.3.99.2
   FAD + Octadecenoyl-CoA (n-C18:1CoA) <=> FADH2 + Trans cis octadeca 2 9 dienoyl CoA  (cytosol)
   Genes: PP_1893

2. 3 hydroxyacyl CoA dehydratase 3 hydroxy 9Z octadecenyl CoA, EC 4.2.1.17
   S 3 hydroxy 9Z octadecenyl CoA <=> H2O + Trans cis octadeca 2 9 dienoyl CoA  (cytosol)
   Genes: PP_2136 or PP_2217

3. 3 hydroxyacyl CoA dehydratase 3 hydroxy 11Z octadecenyl CoA, EC 4.2.1.17
   3 hydroxy 11Z octadecenyl CoA <=> H2O + Trans cis octadeca 2 11 dienoyl CoA  (cytosol)
   Genes: PP_2136 or PP_2217

4. acyl CoA dehydrogenase vaccenyl CoA, EC 1.3.99.2
   FAD + Vaccenyl coenzyme A <=> FADH2 + Trans cis octadeca 2 11 dienoyl CoA  (cytosol)
   Genes: PP_1893

5. 3 hydroxyacyl CoA dehydratase 3 hydroxy 9Z hexadecenyl CoA, EC 4.2.1.17
   S 3 hydroxy 9Z hexadecenyl CoA <=> H2O + (E)-hexadec-2-enoyl-CoA  (cytosol)
   Genes: PP_2136 or PP_2217

6. acyl CoA dehydrogenase cis hexadec 9 enoyl CoA, EC 1.3.99.2
   FAD + Hexadecenoyl-CoA (n-C16:1CoA) <=> FADH2 + (E)-hexadec-2-enoyl-CoA  (cytosol)
   Genes: PP_1893

7. 3 hydroxyacyl CoA dehydratase 3 hydroxy 7Z tetradecenyl CoA, EC 4.2.1.17
   S 3 hydroxy 7Z tetradecenyl CoA <=> H2O + Trans cis tetradeca 2 7 dienoyl CoA  (cytosol)
   Genes: PP_2136 or PP_2217

8. acyl CoA dehydrogenase cis tetradec 7 enoyl CoA, EC 1.3.99.2
   FAD + Tetradecenoyl-CoA (n-C14:1CoA) <=> FADH2 + Trans cis tetradeca 2 7 dienoyl CoA  (cytosol)
   Genes: PP_1893

9. 3 hydroxyacyl CoA dehydratase 3 hydroxy 5Z dodedecenyl CoA, EC 4.2.1.17
   S 3 hydroxy 5Z dodedecenyl CoA <=> Trans cis dodedeca 2 5 dienoyl CoA + H2O  (cytosol)
   Genes: PP_2136 or PP_2217

10. acyl CoA dehydrogenase cis dodedec 5 enoyl CoA C121d5, EC 1.3.99.2
   Cis dodedec 5 enoyl CoA + FAD <=> Trans cis dodedeca 2 5 dienoyl CoA + FADH2  (cytosol)
   Genes: PP_1893

11. 3 hydroxyacyl CoA dehydratase 3 hydroxy 7Z hexadecenyl CoA, EC 4.2.1.17
   S 3 hydroxy 7Z hexadecenyl CoA <=> H2O + Trans cis hexadeca 2 7 dienoyl CoA  (cytosol)
   Genes: PP_2136 or PP_2217

12. acyl CoA dehydrogenase cis hexadec 7 enoyl CoA, EC 1.3.99.2
   FAD + Cis hexadec 7 enoyl CoA <=> FADH2 + Trans cis hexadeca 2 7 dienoyl CoA  (cytosol)
   Genes: PP_1893

13. 3 hydroxyacyl CoA dehydratase 3 hydroxy 5Z tetradecenyl CoA, EC 4.2.1.17
   3-hydroxy-(5Z)-dodecenoyl-CoA <=> H2O + Trans cis tetradeca 2 5 dienoyl CoA  (cytosol)
   Genes: PP_2136 or PP_2217

14. acyl CoA dehydrogenase cis tetradec 5 enoyl CoA, EC 1.3.99.2
   FAD + Cis tetradec 5 enoyl CoATetradecenoyl CoA n C141d5CoA <=> FADH2 + Trans cis tetradeca 2 5 dienoyl CoA  (cytosol)
   Genes: PP_1893

15. 3 hydroxyacyl CoA dehydratase 3 hydroxy 6Z octadecenyl CoA, EC 4.2.1.17
   S 3 hydroxy 6Z octadecenyl CoA <=> H2O + Trans cis octadeca 2 6 dienoyl CoA  (cytosol)
   Genes: PP_2136 or PP_2217

16. acyl CoA dehydrogenase petroselenyl CoA, EC 1.3.99.2
   FAD + Petroselenic coenzyme A <=> FADH2 + Trans cis octadeca 2 6 dienoyl CoA  (cytosol)
   Genes: PP_1893

17. 3 hydroxyacyl CoA dehydratase 3 hydroxy 4Z hexadecenyl CoA, EC 4.2.1.17
   S 3 hydroxy 4Z hexadecenyl CoA <=> H2O + Trans cis hexadeca 2 4 dienoyl CoA  (cytosol)
   Genes: PP_2136 or PP_2217

18. acyl CoA dehydrogenase cis hexadec 4 enoyl CoA, EC 1.3.99.2
   FAD + Cis hexadec 4 enoyl CoA <=> FADH2 + Trans cis hexadeca 2 4 dienoyl CoA  (cytosol)
   Genes: PP_1893

19. 3 hydroxyacyl CoA dehydratase 3 hydroxy 9Z 12Z octadec dienyl CoA, EC 4.2.1.17
   S 3 hydroxy 9Z 12Z octadecedienyl CoA <=> H2O + Trans cis cis octadeca 2 9 12 trienoyl CoA  (cytosol)
   Genes: PP_2136 or PP_2217

20. acyl CoA dehydrogenase linoleic coenzyme A, EC 1.3.99.2
   FAD + Linoleic coenzyme A <=> FADH2 + Trans cis cis octadeca 2 9 12 trienoyl CoA  (cytosol)
   Genes: PP_1893

21. 3 hydroxyacyl CoA dehydratase 3 hydroxy 7Z 10Z hexadec dienyl CoA, EC 4.2.1.17
   3-hydroxy-(7Z,10Z)-hexadecadienoyl-CoA <=> H2O + Trans cis cis hexadeca 2 7 10 trienoyl CoA  (cytosol)
   Genes: PP_2136 or PP_2217

22. acyl CoA dehydrogenase cis cis hexadec 7 10 dienoyl CoA, EC 1.3.99.2
   FAD + Cis cis hexadec 7 10 dienoyl CoA <=> FADH2 + Trans cis cis hexadeca 2 7 10 trienoyl CoA  (cytosol)
   Genes: PP_1893

23. 3 hydroxyacyl CoA dehydratase 3 hydroxy 5Z 8Z tetradec dienyl CoA, EC 4.2.1.17
   S 3 hydroxy 5Z 8Z tetradecedienyl CoA <=> H2O + Trans cis cis tetradec 2 5 8 trienoyl CoA  (cytosol)
   Genes: PP_2136 or PP_2217

24. acyl CoA dehydrogenase cis cis tetradec 5 8 dienoyl CoA, EC 1.3.99.2
   FAD + Cis cis tetradec 5 8 dienoyl CoA <=> FADH2 + Trans cis cis tetradec 2 5 8 trienoyl CoA  (cytosol)
   Genes: PP_1893

25. 3 hydroxyacyl CoA dehydratase 3 hydroxy 6Z dodedecenyl CoA, EC 4.2.1.17
   S 3 hydroxy 6Z dodedecenyl CoA <=> Trans cis dodedec 2 6 dienoyl CoA + H2O  (cytosol)
   Genes: PP_2136 or PP_2217

26. 3 hydroxyacyl CoA dehydratase 3 hydroxy 4Z decenyl CoA, EC 4.2.1.17
   3 Hydroxy 4Z decenoyl CoA <=> 2 trans 4 cis decadienoyl CoA + H2O  (cytosol)
   Genes: PP_2136 or PP_2217

27. 2 4 dienoyl CoA reductase, EC 1.3.1.34
   2 trans 4 cis decadienoyl CoA + H+ + NADPH => Trans-Dec-2-enoyl-CoA + NADP+  (cytosol)
   Genes: PP_2008

28. acyl CoA dehydrogenase 4 cis decenoyl CoA, EC 1.3.99.2
   4 cis decenoyl CoA + FAD <=> 2 trans 4 cis decadienoyl CoA + FADH2  (cytosol)
   Genes: PP_1893

29. fatty acid CoA ligase dodecanoate, EC 6.2.1.3
   ATP + CoA + Dodecanoate (n-C12:0) => AMP + Dodecanoyl-CoA (n-C12:0CoA) + Diphosphate  (cytosol)
   Genes: PP_4549 or PP_4550

30. fatty acid CoA ligase tetradecenoate, EC 6.2.1.3
   ATP + CoA + Tetradecenoate (n-C14:1) => AMP + Diphosphate + Tetradecenoyl-CoA (n-C14:1CoA)  (cytosol)
   Genes: PP_4549 or PP_4550 or 31800_02050 or 31800_02128 or 31800_02858 or 31800_03551
   MetaNetX MNXR99148

31. fatty acid CoA ligase octadecenoate transport via vectoral Co A coupling, EC 6.2.1.3
   ATP [cytosol] + CoA [cytosol] + H+ [compartment p] + Vaccenic acid [compartment p] => AMP [cytosol] + H+ [cytosol] + Diphosphate [cytosol] + Vaccenyl coenzyme A [cytosol]
   Genes: PP_4549 or PP_4550 or PP_2213

32. fatty acid CoA thioesterase vaccenic acic
   H2O + Vaccenyl coenzyme A => CoA + H+ + Vaccenic acid  (cytosol)
   Genes: PP_4762

33. fatty acid CoA ligase petroselenic acid transport via vectoral Co A coupling, EC 6.2.1.3
   ATP [cytosol] + CoA [cytosol] + H+ [compartment p] + Petroselaidic acid [compartment p] => AMP [cytosol] + H+ [cytosol] + Diphosphate [cytosol] + Petroselenic coenzyme A [cytosol]
   Genes: PP_4549 or PP_4550 or PP_2213

34. fatty acid CoA ligase linoleic acid transport via vectoral Co A coupling, EC 6.2.1.3
   ATP [cytosol] + CoA [cytosol] + H+ [compartment p] + Linoleic acid (all cis C18:2) n-6 [compartment p] => AMP [cytosol] + H+ [cytosol] + Linoleic coenzyme A [cytosol] + Diphosphate [cytosol]
   Genes: PP_4549 or PP_4550 or PP_2213

35. fatty acid CoA thioesterase linoleic acid, EC 3.1.2, 3.1.2.2
   H2O + Linoleic coenzyme A => CoA + H+ + Linoleic acid (all cis C18:2) n-6  (cytosol)
   Genes: PP_4762

36. fatty acid CoA ligase hexanoate, EC 6.2.1.3
   ATP + CoA + Hexanoate (n-C6:0) => AMP + Hexanoyl-CoA (n-C6:0CoA) + Diphosphate  (cytosol)
   Genes: PP_4549 or PP_4550

37. fatty acid CoA ligase heptanoate transport via vectoral Co A coupling, EC 6.2.1.3
   ATP [cytosol] + CoA [cytosol] + H+ [compartment p] + Heptanoate [compartment p] => AMP [cytosol] + H+ [cytosol] + Heptanoyl-COA [cytosol] + Diphosphate [cytosol]
   Genes: PP_2213 or PP_4549 or PP_4550

38. acyl CoA dehydrogenase heptanoyl CoA, EC 1.3.99.2
   FAD + Heptanoyl-COA <=> FADH2 + Hep 2 enoyl CoA  (cytosol)
   Genes: PP_1893

39. 3 hydroxyacyl CoA dehydratase 3 hydroxyheptanoyl CoA, EC 4.2.1.17
   H2O + Hep 2 enoyl CoA <=> 3 Hydroxyheptanoyl CoA  (cytosol)
   Genes: PP_2136 or PP_2217

40. 3 hydroxyacyl CoA dehydrogenase 3 oxoheptaryl CoA, EC 1.1.1.35
   3 Hydroxyheptanoyl CoA + NAD+ => 3 oxoheptanoyl CoA + H+ + NADH  (cytosol)
   Genes: PP_2136 or PP_2214

41. acetyl CoA C acyltransferase 3 oxoheptaryl CoA, EC 2.3.1.16
   3 oxoheptanoyl CoA + CoA => Acetyl-CoA + Pentanoyl-CoA  (cytosol)
   Genes: PP_2137 or PP_2215

42. fatty acid CoA thioesterase pentanoate
   H2O + Pentanoyl-CoA => CoA + H+ + Pentanoate  (cytosol)
   Genes: PP_4762

43. fatty acid CoA ligase pentanoate, EC 6.2.1.3
   ATP + CoA + Pentanoate => AMP + Diphosphate + Pentanoyl-CoA  (cytosol)
   Genes: PP_4549 or PP_4550

44. fatty acid CoA thioesterase heptanoate
   H2O + Heptanoyl-COA => CoA + H+ + Heptanoate  (cytosol)
   Genes: PP_4762

45. fatty acid CoA ligase heptanoate, EC 6.2.1.3
   ATP + CoA + Heptanoate => AMP + Heptanoyl-COA + Diphosphate  (cytosol)
   Genes: PP_4549 or PP_4550

46. fatty acid CoA ligase nonanoic acid transport via vectoral Co A coupling, EC 6.2.1.3
   ATP [cytosol] + CoA [cytosol] + H+ [compartment p] + Nonanoate [compartment p] => AMP [cytosol] + H+ [cytosol] + Nonanoyl CoA [cytosol] + Diphosphate [cytosol]
   Genes: PP_2213 or PP_4549 or PP_4550

47. acyl CoA dehydrogenase nonanoyl CoA, EC 1.3.99.2
   FAD + Nonanoyl CoA <=> FADH2 + Nona 2 enoyl CoA  (cytosol)
   Genes: PP_1893

48. 3 hydroxyacyl CoA dehydratase 3 hydroxynonanoyl CoA, EC 4.2.1.17
   H2O + Nona 2 enoyl CoA <=> 3 Hydroxynonanoyl CoA  (cytosol)
   Genes: PP_2217 or PP_2136

49. 3 hydroxyacyl CoA dehydrogenase 3 oxononaryl CoA, EC 1.1.1.35
   3 Hydroxynonanoyl CoA + NAD+ => 3 Oxononanoyl CoA + H+ + NADH  (cytosol)
   Genes: PP_2136 or PP_2214

50. acetyl CoA C acyltransferase 3 oxononaryl CoA, EC 2.3.1.16
   3 Oxononanoyl CoA + CoA => Acetyl-CoA + Heptanoyl-COA  (cytosol)
   Genes: PP_2137 or PP_2215

51. fatty acid CoA thioesterase nonanoate
   H2O + Nonanoyl CoA => CoA + H+ + Nonanoate  (cytosol)
   Genes: PP_4762

52. fatty acid CoA ligase nonanoic acid, EC 6.2.1.3
   ATP + CoA + Nonanoate => AMP + Nonanoyl CoA + Diphosphate  (cytosol)
   Genes: PP_4549 or PP_4550

53. fatty acid CoA ligase Phenyl decanoate transport via vectoral Co A coupling, EC 6.2.1.3
   ATP [cytosol] + CoA [cytosol] + H+ [compartment p] + 10 Phenyldecanoic acid [compartment p] => AMP [cytosol] + H+ [cytosol] + Phenyl Decanoyl CoA Phe C100CoA [cytosol] + Diphosphate [cytosol]
   Genes: PP_4549 or PP_4550 or PP_2213

54. acyl CoA dehydrogenase Phenyldecanoyl CoA, EC 1.3.99.2
   FAD + Phenyl Decanoyl CoA Phe C100CoA <=> FADH2 + Phenyl deca 2 enoyl CoA  (cytosol)
   Genes: PP_1893 or PP_0368

55. 3 hydroxyacyl CoA dehydratase 3 hydroxyphenyldecanoyl CoA, EC 4.2.1.17
   H2O + Phenyl deca 2 enoyl CoA <=> 3 Hydroxyphenyldecanoyl CoA  (cytosol)
   Genes: PP_2136 or PP_2217

56. 3 hydroxyacyl CoA dehydrogenase 3 oxophenydecanoyl CoA, EC 1.1.1.35
   3 Hydroxyphenyldecanoyl CoA + NAD+ => 3 Oxophenyldecanoyl CoA + H+ + NADH  (cytosol)
   Genes: PP_2136

57. acetyl CoA C acyltransferase 3 oxophenyldecanoyl CoA, EC 2.3.1.16
   3 Oxophenyldecanoyl CoA + CoA => Acetyl-CoA + Phenyl Octanoyl CoA Phe C80CoA  (cytosol)
   Genes: PP_2137

58. acyl CoA dehydrogenase Phenyloctanoyl CoA, EC 1.3.99.2
   FAD + Phenyl Octanoyl CoA Phe C80CoA <=> FADH2 + Phenyl octa 2 enoyl CoA  (cytosol)
   Genes: PP_1893 or PP_0368

59. 3 hydroxyacyl CoA dehydratase 3 hydroxyphenyloctanoyl CoA, EC 4.2.1.17
   H2O + Phenyl octa 2 enoyl CoA <=> 3 Hydroxyphenyloctanoyl CoA  (cytosol)
   Genes: PP_2217 or PP_2136

60. 3 hydroxyacyl CoA dehydrogenase 3 oxophenyoctanoyl CoA, EC 1.1.1.35
   3 Hydroxyphenyloctanoyl CoA + NAD+ => 3 Oxophenyloctanoyl CoA + H+ + NADH  (cytosol)
   Genes: PP_2136

61. acetyl CoA C acyltransferase 3 oxophenyloctanoyl CoA, EC 2.3.1.16
   3 Oxophenyloctanoyl CoA + CoA => Acetyl-CoA + Phenyl Hexanoyl CoA Phe C160CoA  (cytosol)
   Genes: PP_2137

62. acyl CoA dehydrogenase Phenylhexanoyl CoA, EC 1.3.99.2
   FAD + Phenyl Hexanoyl CoA Phe C160CoA <=> FADH2 + Phenyl hexa 2 enoyl CoA  (cytosol)
   Genes: PP_1893 or PP_0368

63. 3 hydroxyacyl CoA dehydratase 3 hydroxyphenylhexanoyl CoA, EC 4.2.1.17
   H2O + Phenyl hexa 2 enoyl CoA <=> 3 Hydroxyphenylhexanoyl CoA  (cytosol)
   Genes: PP_2217 or PP_2136

64. 3 hydroxyacyl CoA dehydrogenase 3 oxophenyhexanoyl CoA, EC 1.1.1.35
   3 Hydroxyphenylhexanoyl CoA + NAD+ => 3 Oxophenylhexanoyl CoA + H+ + NADH  (cytosol)
   Genes: PP_2136

65. acetyl CoA C acyltransferase 3 oxophenylhexanoyl CoA, EC 2.3.1.16
   3 Oxophenylhexanoyl CoA + CoA => Acetyl-CoA + 4 Phenyl butyryl CoA Phe C4CoA  (cytosol)
   Genes: PP_2137

66. acyl CoA dehydrogenase Phenylbutyryl CoA, EC 1.3.99.2
   FAD + 4 Phenyl butyryl CoA Phe C4CoA <=> FADH2 + 4 Phenyl but 2 enoyl CoA  (cytosol)
   Genes: PP_1893 or PP_0368

67. 3 hydroxyacyl CoA dehydratase 3 hydroxyphenylbutyryl CoA, EC 4.2.1.17
   H2O + 4 Phenyl but 2 enoyl CoA <=> 3 Hydroxyphenylbutanoyl CoA  (cytosol)
   Genes: PP_2217 or PP_2136

68. 3 hydroxyacyl CoA dehydrogenase 3 oxophenybutyryl CoA, EC 1.1.1.35
   3 Hydroxyphenylbutanoyl CoA + NAD+ => 3 Oxophenylbutanoyl CoA + H+ + NADH  (cytosol)
   Genes: PP_2136

69. acetyl CoA C acyltransferase 3 oxophenylbutyryl CoA, EC 2.3.1.16
   3 Oxophenylbutanoyl CoA + CoA => Acetyl-CoA + Phenylacetyl-CoA  (cytosol)
   Genes: PP_2137

70. fatty acid CoA ligase Phenyl pentanoate transport via vectoral Co A coupling, EC 6.2.1.3
   ATP [cytosol] + CoA [cytosol] + H+ [compartment p] + 5 phenylvaleric acid [compartment p] => AMP [cytosol] + H+ [cytosol] + Diphosphate [cytosol] + Phenyl Pentanoyl CoA Phe C50CoA [cytosol]
   Genes: PP_4549 or PP_4550 or PP_2213

71. acyl CoA dehydrogenase Phenylpentanoyl CoA, EC 1.3.99.2
   FAD + Phenyl Pentanoyl CoA Phe C50CoA <=> FADH2 + Phenyl pent 2 enoyl CoA  (cytosol)
   Genes: PP_1893 or PP_0368

72. 3 hydroxyacyl CoA dehydratase 3 hydroxyphenylpentanoyl CoA, EC 4.2.1.17
   H2O + Phenyl pent 2 enoyl CoA <=> 3 Hydroxyphenylpentanoyl CoA  (cytosol)
   Genes: PP_2136 or PP_2217

73. 3 hydroxyacyl CoA dehydrogenase 3 oxophenypentanoyl CoA, EC 1.1.1.35
   3 Hydroxyphenylpentanoyl CoA + NAD+ => 3 Oxophenylpentanoyl CoA + H+ + NADH  (cytosol)
   Genes: PP_2136

74. acetyl CoA C acyltransferase 3 oxophenylpentaoyl CoA, EC 2.3.1.16
   3 Oxophenylpentanoyl CoA + CoA => Acetyl-CoA + 3 Phenyl propionyl CoA Phe C30 CoA  (cytosol)
   Genes: PP_2137

75. acyl CoA dehydrogenase Phenylpropionyl CoA, EC 1.3.99.2
   FAD + 3 Phenyl propionyl CoA Phe C30 CoA <=> Cinnamoyl CoA + FADH2  (cytosol)
   Genes: PP_1893 or PP_0368

76. Cinnamoyl CoA Hydrolase
   Cinnamoyl CoA + H2O => Trans-Cinnamate + CoA + H+  (cytosol)

77. fatty acid CoA ligase Phenyl hexanoate transport via vectoral Co A coupling, EC 6.2.1.3
   ATP [cytosol] + CoA [cytosol] + H+ [compartment p] + 6 Phenylhexanoic acid [compartment p] => AMP [cytosol] + H+ [cytosol] + Phenyl Hexanoyl CoA Phe C160CoA [cytosol] + Diphosphate [cytosol]
   Genes: PP_4549 or PP_4550 or PP_2213

78. fatty acid CoA ligase Phenyl heptanoate transport via vectoral Co A coupling, EC 6.2.1.3
   ATP [cytosol] + CoA [cytosol] + H+ [compartment p] + 7 Phenylheptanoic acid [compartment p] => AMP [cytosol] + H+ [cytosol] + Phenyl Heptanoyl CoA Phe C70CoA [cytosol] + Diphosphate [cytosol]
   Genes: PP_4549 or PP_4550 or PP_2213

79. acyl CoA dehydrogenase Phenylheptanoyl CoA, EC 1.3.99.2
   FAD + Phenyl Heptanoyl CoA Phe C70CoA <=> FADH2 + Phenyl hepta 2 enoyl CoA  (cytosol)
   Genes: PP_1893 or PP_0368

80. 3 hydroxyacyl CoA dehydratase 3 hydroxyphenylheptanoyl CoA, EC 4.2.1.17
   H2O + Phenyl hepta 2 enoyl CoA <=> 3 Hydroxyphenylheptanoyl CoA  (cytosol)
   Genes: PP_2136 or PP_2217

81. 3 hydroxyacyl CoA dehydrogenase 3 oxophenyheptanoyl CoA, EC 1.1.1.35
   3 Hydroxyphenylheptanoyl CoA + NAD+ => 3 Oxophenylheptanoyl CoA + H+ + NADH  (cytosol)
   Genes: PP_2136

82. acetyl CoA C acyltransferase 3 oxophenylheptanoyl CoA, EC 2.3.1.16
   3 Oxophenylheptanoyl CoA + CoA => Acetyl-CoA + Phenyl Pentanoyl CoA Phe C50CoA  (cytosol)
   Genes: PP_2137

83. fatty acid CoA ligase Phenyl octanoate transport via vectoral Co A coupling, EC 6.2.1.3
   ATP [cytosol] + CoA [cytosol] + H+ [compartment p] + 8 Phenyloctanoic acid [compartment p] => AMP [cytosol] + H+ [cytosol] + Phenyl Octanoyl CoA Phe C80CoA [cytosol] + Diphosphate [cytosol]
   Genes: PP_4549 or PP_4550 or PP_2213

84. fatty acid CoA ligase Phenyl nonanoate transport via vectoral Co A coupling, EC 6.2.1.3
   ATP [cytosol] + CoA [cytosol] + H+ [compartment p] + 9 Phenylnonanoic acid [compartment p] => AMP [cytosol] + H+ [cytosol] + Phenyl nonanoyl CoA Phe C90CoA [cytosol] + Diphosphate [cytosol]
   Genes: PP_4549 or PP_4550 or PP_2213

85. acyl CoA dehydrogenase Phenylnonanoyl CoA, EC 1.3.99.2
   FAD + Phenyl nonanoyl CoA Phe C90CoA <=> FADH2 + Phenyl nona 2 enoyl CoA  (cytosol)
   Genes: PP_1893 or PP_0368

86. 3 hydroxyacyl CoA dehydratase 3 hydroxyphenylnonanoyl CoA, EC 4.2.1.17
   H2O + Phenyl nona 2 enoyl CoA <=> 3 Hydroxyphenylnonanoyl CoA  (cytosol)
   Genes: PP_2217 or PP_2136

87. 3 hydroxyacyl CoA dehydrogenase 3 oxophenynonanoyl CoA, EC 1.1.1.35
   3 Hydroxyphenylnonanoyl CoA + NAD+ => 3 Oxophenylnonanoyl CoA + H+ + NADH  (cytosol)
   Genes: PP_2136

88. acetyl CoA C acyltransferase 3 oxophenylnonanoyl CoA, EC 2.3.1.16
   3 Oxophenylnonanoyl CoA + CoA => Acetyl-CoA + Phenyl Heptanoyl CoA Phe C70CoA  (cytosol)
   Genes: PP_2137

89. fatty acid CoA ligase 6 acetylthiohexanoate transport via vectoral Co A coupling, EC 6.2.1.3
   6 acetylthiohexanoic acid [compartment p] + ATP [cytosol] + CoA [cytosol] + H+ [compartment p] => 6 Acetylthiohexanoyl CoA [cytosol] + AMP [cytosol] + H+ [cytosol] + Diphosphate [cytosol]
   Genes: PP_4549 or PP_4550 or PP_2213

90. acyl CoA dehydrogenase 6 acetylthiohexanoyl CoA, EC 1.3.99.2
   6 Acetylthiohexanoyl CoA + FAD <=> 6 acetylthiohex 2 enoyl CoA + FADH2  (cytosol)
   Genes: PP_1893

91. 3 hydroxyacyl CoA dehydratase 3 hydroxy 6 acetylthiohexanoyl CoA, EC 4.2.1.17
   6 acetylthiohex 2 enoyl CoA + H2O <=> 3 Hydroxy 6 acetylthiohexanoyl CoA  (cytosol)
   Genes: PP_2217 or PP_2136

92. 3 hydroxyacyl CoA dehydrogenase 3 oxo 6acetylthiohexanoyl CoA, EC 1.1.1.35
   3 Hydroxy 6 acetylthiohexanoyl CoA + NAD+ => 3 Oxo 6 acetylthiohexanoyl CoA + H+ + NADH  (cytosol)
   Genes: PP_2136 or PP_2214

93. acetyl CoA C acyltransferase 3 oxo 6 acetylthiohexanoyl CoA, EC 2.3.1.16
   3 Oxo 6 acetylthiohexanoyl CoA + CoA => 4 Acetylthiobutanoyl CoA + Acetyl-CoA  (cytosol)
   Genes: PP_2215 or PP_2137

94. acyl CoA dehydrogenase 4 acetylthiobutanoyl CoA, EC 1.3.99.2
   4 Acetylthiobutanoyl CoA + FAD <=> 4 acetylthiobut 2 enoyl CoA + FADH2  (cytosol)
   Genes: PP_1893

95. 3 hydroxyacyl CoA dehydratase 3 hydroxy 4 acetylthiobutanoyl CoA, EC 4.2.1.17
   4 acetylthiobut 2 enoyl CoA + H2O <=> 3 Hydroxy 4 acetylthiobutanyl CoA  (cytosol)
   Genes: PP_2136 or PP_2217

96. 3 hydroxyacyl CoA dehydrogenase 3 oxo 11Z octadecenyl CoA, EC 1.1.1.35
   3 hydroxy 11Z octadecenyl CoA + NAD+ => 3 oxo 11Z octadecenyl CoA + H+ + NADH  (cytosol)
   Genes: PP_2214 or PP_2136

97. acetyl CoA C acyltransferase cis hexadec 9 enoyl CoA, EC 2.3.1.16
   3 oxo 11Z octadecenyl CoA + CoA => Acetyl-CoA + Hexadecenoyl-CoA (n-C16:1CoA)  (cytosol)
   Genes: PP_2137 or PP_2215

98. 3 hydroxyacyl CoA dehydrogenase 3 oxo 9Z hexadecenyl CoA, EC 1.1.1.35
   S 3 hydroxy 9Z hexadecenyl CoA + NAD+ => 3 oxo 9Z hexadecenyl CoA + H+ + NADH  (cytosol)
   Genes: PP_2214 or PP_2136

99. acetyl CoA C acyltransferase cis tetradec 7 enoyl CoA, EC 2.3.1.16
   3 oxo 9Z hexadecenyl CoA + CoA => Acetyl-CoA + Tetradecenoyl-CoA (n-C14:1CoA)  (cytosol)
   Genes: PP_2137 or PP_2215

100. 3 hydroxyacyl CoA dehydrogenase 3 oxo 7Z tetradecenyl CoA, EC 1.1.1.35
   S 3 hydroxy 7Z tetradecenyl CoA + NAD+ => 3 oxo 7Z tetradecenyl CoA + H+ + NADH  (cytosol)
   Genes: PP_2214 or PP_2136

101. acetyl CoA C acyltransferase cis dodedec 5 enoyl CoA C121d5, EC 2.3.1.16
   3 oxo 7Z tetradecenyl CoA + CoA => Acetyl-CoA + Cis dodedec 5 enoyl CoA  (cytosol)
   Genes: PP_2137 or PP_2215

102. 3 hydroxyacyl CoA dehydrogenase 3 oxo 5Z dodedecenyl CoA, EC 1.1.1.35
   S 3 hydroxy 5Z dodedecenyl CoA + NAD+ => 3 oxo 5Z dodedecenyl CoA + H+ + NADH  (cytosol)
   Genes: PP_2214 or PP_2136

103. acetyl CoA C acyltransferase cis dec 3 enoyl CoA C101d3, EC 2.3.1.16
   3 oxo 5Z dodedecenyl CoA + CoA => Acetyl-CoA + 1-decanoyl-CoA  (cytosol)
   Genes: PP_2215 or PP_2137

104. decenyl coa cis trans isomerization cis dec 3 enoyl CoA, EC 5.3.3.8
   1-decanoyl-CoA => Trans-Dec-2-enoyl-CoA  (cytosol)
   Genes: PP_2136

105. 3 hydroxyacyl CoA dehydrogenase 3 oxo 9Z octadecenyl CoA, EC 1.1.1.35
   S 3 hydroxy 9Z octadecenyl CoA + NAD+ => 3 oxo 9Z octadecenyl CoA + H+ + NADH  (cytosol)
   Genes: PP_2214 or PP_2136

106. acetyl CoA C acyltransferase cis hexadec 7 enoyl CoA, EC 2.3.1.16
   3 oxo 9Z octadecenyl CoA + CoA => Acetyl-CoA + Cis hexadec 7 enoyl CoA  (cytosol)
   Genes: PP_2137 or PP_2215

107. 3 hydroxyacyl CoA dehydrogenase 3 oxo 7Z hexadecenyl CoA, EC 1.1.1.35
   S 3 hydroxy 7Z hexadecenyl CoA + NAD+ => 3 oxo 7Z hexadecenyl CoA + H+ + NADH  (cytosol)
   Genes: PP_2214 or PP_2136

108. acetyl CoA C acyltransferase cis tetradec 5 enoyl CoA, EC 2.3.1.16
   3 oxo 7Z hexadecenyl CoA + CoA => Acetyl-CoA + Cis tetradec 5 enoyl CoATetradecenoyl CoA n C141d5CoA  (cytosol)
   Genes: PP_2137 or PP_2215

109. 3 hydroxyacyl CoA dehydrogenase 3 oxo 5Z tetradecenyl CoA, EC 1.1.1.35
   3-hydroxy-(5Z)-dodecenoyl-CoA + NAD+ => 3 oxo 5Z tetradecenyl CoA + H+ + NADH  (cytosol)
   Genes: PP_2214 or PP_2136

110. acetyl CoA C acyltransferase cis dodedec 3 enoyl CoA C121d3, EC 2.3.1.16
   3 oxo 5Z tetradecenyl CoA + CoA => Acetyl-CoA + Cis dodedec 3 enoyl CoAdodedecenoyl CoA n C121d3CoA  (cytosol)
   Genes: PP_2137 or PP_2215

111. dodecenyl coa cis trans isomerization cis dodec 3 enoyl CoA, EC 5.3.3.8
   Cis dodedec 3 enoyl CoAdodedecenoyl CoA n C121d3CoA => Trans-Dodec-2-enoyl-CoA  (cytosol)
   Genes: PP_2136

112. 3 hydroxyacyl CoA dehydrogenase 3 oxo 6Z octadecenyl CoA, EC 1.1.1.35
   S 3 hydroxy 6Z octadecenyl CoA + NAD+ => 3 oxo 6Z octadecenyl CoA + H+ + NADH  (cytosol)
   Genes: PP_2214 or PP_2136

113. acetyl CoA C acyltransferase cis hexadec 4 enoyl CoA, EC 2.3.1.16
   3 oxo 6Z octadecenyl CoA + CoA => Acetyl-CoA + Cis hexadec 4 enoyl CoA  (cytosol)
   Genes: PP_2137 or PP_2215

114. 3 hydroxyacyl CoA dehydrogenase 3 oxo 4Z hexadecenyl CoA, EC 1.1.1.35
   S 3 hydroxy 4Z hexadecenyl CoA + NAD+ => 3 oxo 4Z hexadecenyl CoA + H+ + NADH  (cytosol)
   Genes: PP_2214 or PP_2136

115. acetyl CoA C acyltransferase cis tetradec 2 enoyl CoA, EC 2.3.1.16
   3 oxo 4Z hexadecenyl CoA + CoA => Acetyl-CoA + Cis tetradec 2 enoyl CoATetradecenoyl CoA n C141 2Z CoA  (cytosol)
   Genes: PP_2137 or PP_2215

116. cis trans enoyl CoA isomerase cis tetradec 2 enoyl CoA
   Cis tetradec 2 enoyl CoATetradecenoyl CoA n C141 2Z CoA <=> Trans-Tetradec-2-enoyl-CoA  (cytosol)

117. 3 hydroxyacyl CoA dehydrogenase 3 oxo 9Z 12Z octadec dienyl CoA, EC 1.1.1.35
   S 3 hydroxy 9Z 12Z octadecedienyl CoA + NAD+ => 3 oxo 9Z 12Z octadec dienyl CoA + H+ + NADH  (cytosol)
   Genes: PP_2214 or PP_2136

118. acetyl CoA C acyltransferase cis cis hexadec 7 10 dienoyl CoA, EC 2.3.1.16
   3 oxo 9Z 12Z octadec dienyl CoA + CoA => Acetyl-CoA + Cis cis hexadec 7 10 dienoyl CoA  (cytosol)
   Genes: PP_2137 or PP_2215

119. 3 hydroxyacyl CoA dehydrogenase 3 oxo 7Z 10Z hexadec dienyl CoA, EC 1.1.1.35
   3-hydroxy-(7Z,10Z)-hexadecadienoyl-CoA + NAD+ => 3-oxo-(7Z,10Z)-hexadecadienoyl-CoA + H+ + NADH  (cytosol)
   Genes: PP_2214 or PP_2136

120. acetyl CoA C acyltransferase cis cis tetradec 5 8 dienoyl CoA, EC 2.3.1.16
   3-oxo-(7Z,10Z)-hexadecadienoyl-CoA + CoA => Acetyl-CoA + Cis cis tetradec 5 8 dienoyl CoA  (cytosol)
   Genes: PP_2137 or PP_2215

121. 3 hydroxyacyl CoA dehydrogenase 3 oxo 5Z 8Z tetradec dienyl CoA, EC 1.1.1.35
   S 3 hydroxy 5Z 8Z tetradecedienyl CoA + NAD+ => 3 oxo 5Z 8Z tetradec dienyl CoA + H+ + NADH  (cytosol)
   Genes: PP_2214 or PP_2136

122. acetyl CoA C acyltransferase cis cis dodedec 3 6 dienoyl CoA, EC 2.3.1.16
   3 oxo 5Z 8Z tetradec dienyl CoA + CoA => Acetyl-CoA + Cis cis dodedec 3 6 dienoyl CoA  (cytosol)
   Genes: PP_2137 or PP_2215

123. cis trans isomerization cis trans isomerization 3Z 6Z dodec dienoyl CoA, EC 5.3.3.8
   Cis cis dodedec 3 6 dienoyl CoA => Trans cis dodedec 2 6 dienoyl CoA  (cytosol)
   Genes: PP_2136

124. 3 hydroxyacyl CoA dehydrogenase 3 oxo 6Z dodedecenyl CoA, EC 1.1.1.35
   S 3 hydroxy 6Z dodedecenyl CoA + NAD+ => 3 oxo 6Z dodedecenyl CoA + H+ + NADH  (cytosol)
   Genes: PP_2214 or PP_2136

125. acetyl CoA C acyltransferase 4 cis decenoyl CoA, EC 2.3.1.16
   3 oxo 6Z dodedecenyl CoA + CoA => Acetyl-CoA + 4 cis decenoyl CoA  (cytosol)
   Genes: PP_2137 or PP_2215

126. 3 hydroxyacyl CoA dehydrogenase 3 oxo 4Z decenyl CoA, EC 1.1.1.35
   3 Hydroxy 4Z decenoyl CoA + NAD+ => 3 oxo 4Z decenoyl CoA + H+ + NADH  (cytosol)
   Genes: PP_2214 or PP_2136

127. triacylglycerol lipase extracellular hexadecanoate, EC 3.1.1.23
   H2O + Triacylglycerol hexadecanoate => 1,2-Diacyl-sn-glycerol (dihexadecanoyl, n-C16:0) + H+ + Hexadecanoate (n-C16:0)  (extracellular space)
   Genes: PP_4854

128. Diacyl sn glycerol lipase extracellular hexadecanoate, EC 3.1.1.3
   1,2-Diacyl-sn-glycerol (dihexadecanoyl, n-C16:0) + H2O => 1 Acyl sn glycerol hexadecanoate + H+ + Hexadecanoate (n-C16:0)  (extracellular space)
   Genes: PP_4854

129. acylglycerol lipase extracellular hexadecanoate, EC 3.1.1.23
   1 Acyl sn glycerol hexadecanoate + H2O => Glycerol + H+ + Hexadecanoate (n-C16:0)  (extracellular space)
   Genes: PP_4854

130. triacylglycerol lipase extracellular octadecanoate, EC 3.1.1.23
   H2O + Triacylglycerol octadecanoate => 1,2-Diacyl-sn-glycerol (dioctadecanoyl, n-C18:0) + H+ + Octadecanoate (n-C18:0)  (extracellular space)
   Genes: PP_4854

131. Diacyl sn glycerol lipase extracellular octadecanoate, EC 3.1.1.3
   1,2-Diacyl-sn-glycerol (dioctadecanoyl, n-C18:0) + H2O => 1 Acyl sn glycerol octadecanoate + H+ + Octadecanoate (n-C18:0)  (extracellular space)
   Genes: PP_4854

132. acylglycerol lipase extracellular octadecanoate, EC 3.1.1.23
   1 Acyl sn glycerol octadecanoate + H2O => Glycerol + H+ + Octadecanoate (n-C18:0)  (extracellular space)
   Genes: PP_4854

133. triacylglycerol lipase extracellular nC181d9, EC 3.1.1.23
   H2O + Triacylglycerol nC181d9 => 1 2 Diacyl sn glycerol nC181d9 + H+ + Octadecenoate (n-C18:1)  (extracellular space)
   Genes: PP_4854

134. Diacyl sn glycerol lipase extracellular nC181d9, EC 3.1.1.3
   1 2 Diacyl sn glycerol nC181d9 + H2O => 1 Acyl sn glycerol nC181d9 + H+ + Octadecenoate (n-C18:1)  (extracellular space)
   Genes: PP_4854

135. acylglycerol lipase extracellular nC181d9, EC 3.1.1.23
   1 Acyl sn glycerol nC181d9 + H2O => Glycerol + H+ + Octadecenoate (n-C18:1)  (extracellular space)
   Genes: PP_4854

136. triacylglycerol lipase extracellular nC181d9d12, EC 3.1.1.23
   H2O + Triacylglycerol nC182d9d12 => 1 2 Diacyl sn glycerol nC182d9d12 + H+ + Linoleic acid (all cis C18:2) n-6  (extracellular space)
   Genes: PP_4854

137. Diacyl sn glycerol lipase extracellular nC181d9d12, EC 3.1.1.3
   1 2 Diacyl sn glycerol nC182d9d12 + H2O => 1 Acyl sn glycerol nC182d9d12 + H+ + Linoleic acid (all cis C18:2) n-6  (extracellular space)
   Genes: PP_4854

138. acylglycerol lipase extracellular nC181d9d12, EC 3.1.1.23
   1 Acyl sn glycerol nC182d9d12 + H2O => Glycerol + H+ + Linoleic acid (all cis C18:2) n-6  (extracellular space)
   Genes: PP_4854

139. 3R_3_Hydroxypentanoyl_CoA reductase
   3-Hydroxypentoyl-CoA + NADP+ => 3 Oxopentanoyl CoA + H+ + NADPH  (cytosol)
   Genes: PP_2136

140. 3_Oxopentanoyl_CoA thiolase
   3 Oxopentanoyl CoA + CoA => Acetyl-CoA + Propanoyl-CoA  (cytosol)
   Genes: PP_2137

Subsystem: Fatty Acid Metabolism